1496.2357.PATRIC.KEGGprot.bhi (csbl/cdifficile_diet_interactions): D-Alanine metabolism
Organism: an organism or community that the file does not name
3 reactions and 6 genes.
The model file names no subsystems; reactions are grouped by the subsystem or pathway that their identifiers have in BiGG, VMH, KEGG or MetaCyc, so a group may be only a fragment of its pathway.
Gene identifiers with a prefix, such as cdf:CD630_34630, appear to be sequence matches in KEGG and can belong to other species.

reaction | equation | compartment | EC | gene rule | PMID
rxn38030_c: ALAR | L-Alanine <-> D-Alanine | cytosol | 5.1.1.1 | cdf:CD630_34630 or cth:Cthe_2697 | -
rxn38070_c: ALAALAr | ATP + 2 D-Alanine -> Ala-Ala + ADP + Phosphate + H+ | cytosol | 6.3.2.4 | cdf:CD630_14080 or mmn:midi_01206 | -
rxn06227_c: D-Alanine:poly(ribitol phosphate) ligase (AMP-forming) | (Ribitol phosphate)n + ATP + D-Alanine <-> O-D-Alanyl-poly(ribitol phosphate) + PPi + AMP + H+ | cytosol | 6.1.1.13 | cdc:CD196_2695 or cdf:CD630_28530 | -

Genes: cdf:CD630_14080, mmn:midi_01206, cdf:CD630_34630, cth:Cthe_2697, cdc:CD196_2695, cdf:CD630_28530